One subsystem of KBase model GCF_000018945.1, a genome-scale metabolic model of Thermotoga neapolitana DSM 4359: 10 reactions.
The model file names no subsystems; reactions are grouped by the subsystem or pathway that their identifiers have in BiGG, VMH, KEGG or MetaCyc, so a group may be only a fragment of its pathway.

- ATP + heptosyl-heptosyl-kdo2-lipidA => ADP + 4 H+ + phospho-heptosyl-heptosyl-kdo2-lipidA in the cytosol. LPS heptose kinase I (LPS core synthesis), no gene assigned.
- ADP-L-glycero-D-manno-heptose + phospho-heptosyl-heptosyl-kdo2-lipidA => ADP + heptosyl-phospho-heptosyl-heptosyl-kdo2-lipidA in the cytosol. heptosyltransferase III (LPS core synthesis), no gene assigned.
- ATP + heptosyl-phospho-heptosyl-heptosyl-kdo2-lipidA => ADP + H+ + phospho-heptosyl-phospho-heptosyl-heptosyl-kdo2-lipidA in the cytosol. LPS heptose kinase II (LPS core synthesis), no gene assigned.
- CMP-KDO + phospho-heptosyl-phospho-heptosyl-heptosyl-kdo2-lipidA => CMP + H+ + kdo-phospho-heptosyl-phospho-heptosyl-heptosyl-kdo2-lipidA in the cytosol. 3-deoxy-D-manno-octulosonic acid transferase III (LPS core biosynthesis), no gene assigned.
- 4 H+ + dTDP-rhamnose + kdo-phospho-heptosyl-phospho-heptosyl-heptosyl-kdo2-lipidA => dTDP + inner core oligosaccharide lipid A in the cytosol. rhamnosyltransferase I (LPS core biosynthesis), no gene assigned.
- UDP-glucose + inner core oligosaccharide lipid A => UDP + 4 H+ + glucosyl-inner core oligosaccharide lipid A in the cytosol. glucosyltransferase I (LPS core synthesis), no gene assigned.
- UDP-glucose + glucosyl-inner core oligosaccharide lipid A => UDP + galactosyl-glucosyl-inner core oligosaccharide lipid A in the cytosol. galactosyltransferase I (LPS core synthesis), no gene assigned.
- UDP-glucose + galactosyl-glucosyl-inner core oligosaccharide lipid A => UDP + glucosyl-galactosyl-glucosyl-inner core oligosaccharide lipid A in the cytosol. glucosyltransferase II (LPS core synthesis), no gene assigned.
- UDP-glucose + glucosyl-galactosyl-glucosyl-inner core oligosaccharide lipid A => UDP + glucosyl-glucosyl-galactosyl-glucosyl-inner core oligosaccharide lipid A in the cytosol. glucosyltransferase III (LPS core synthesis), no gene assigned.
- ADP-L-glycero-D-manno-heptose + glucosyl-glucosyl-galactosyl-glucosyl-inner core oligosaccharide lipid A => ADP + core oligosaccharide lipid A in the cytosol. heptosyltransferase IV (LPS core synthesis), no gene assigned.

Subsystem: Lipopolysaccharide Biosynthesis / Recycling